One subsystem of Solarfood_original (AzizBenA/iABA974_SoF1_GEM), a genome-scale metabolic model of an organism or community that the file does not name: 3 reactions and 2 genes.
The model file names no subsystems; reactions are grouped by the subsystem or pathway that their identifiers have in BiGG, VMH, KEGG or MetaCyc, so a group may be only a fragment of its pathway.

reaction | equation | compartment | EC | gene rule | PMID
A4GA | 4-Aminobutanoate + Glyoxylate → Glycine + Succinic semialdehyde | cytosol | - | - | -
Acetamidase | Acetamide + H2O → Acetate + Ammonium | cytosol | 3.5.1.4 | AAFOLC_11030 | -
Serine-pyruvate aminotransferase | Pyruvate + L-Serine → L-Alanine + Hydroxypyruvate | cytosol | 2.6.1.51 | AAFOLC_20155 | -

Genes: AAFOLC_11030, AAFOLC_20155

Subsystem: Alanine, aspartate and glutamate metabolism